Lactobacillus plantarum strain FlyG11.1.6 (Tjmoutinho/Lactobacillus): Transport
Organism: Lactiplantibacillus plantarum
108 reactions and 116 genes.
The model file names no subsystems; reactions are grouped by the subsystem or pathway that their identifiers have in BiGG, VMH, KEGG or MetaCyc, so a group may be only a fragment of its pathway.

reaction | equation | compartment | EC | gene rule | PMID
rxn10118_c: hydrogenase (ubiquinone-8: 2 protons) | 2 H+ [cytosol] + H2 [cytosol] + Ubiquinone-8 [cytosol] -> 2 H+ [extracellular] + Ubiquinol-8 [cytosol] | several | 1.18.99.1 | 1590_._613_._peg_._2412 | -
rxn05614_c: L-methionine R-oxide transport via ABC system | H2O [cytosol] + ATP [cytosol] + L-methionine R-oxide [extracellular] -> ADP [cytosol] + Phosphate [cytosol] + H+ [cytosol] + L-methionine R-oxide [cytosol] | several | - | (1590_._613_._peg_._1569 or 1590_._613_._peg_._2272 or 1590_._613_._peg_._291) and (1590_._613_._peg_._1571 or 1590_._613_._peg_._2271 or 1590_._613_._peg_._290) | -
rxn10344_c: Lead (Pb+2) ABC transporter | H2O [cytosol] + ATP [cytosol] + Pb [cytosol] -> ADP [cytosol] + Phosphate [cytosol] + H+ [cytosol] + Pb [extracellular] | several | - | 1590_._613_._peg_._1189 or 1590_._613_._peg_._2481 or 1590_._613_._peg_._2516 | -
rxn05582_c: glycine transport in/out via proton symport | Glycine [extracellular] + H+ [extracellular] <-> Glycine [cytosol] + H+ [cytosol] | several | 2.A.3.1.- | 1590_._613_._peg_._1168 or 1590_._613_._peg_._1882 or 1590_._613_._peg_._224 | -
rxn05542_c: oligopeptide-transporting ATPase | H2O [cytosol] + ATP [cytosol] + L-alanylglycine [extracellular] -> ADP [cytosol] + Phosphate [cytosol] + H+ [cytosol] + L-alanylglycine [cytosol] | several | 3.6.3.23, 3.A.1.5.- | 1590_._613_._peg_._2142 or 1590_._613_._peg_._2140 or 1590_._613_._peg_._2141 or (1590_._613_._peg_._1706 or 1590_._613_._peg_._1707 or 1590_._613_._peg_._1807 or 1590_._613_._peg_._2138 or 1590_._613_._peg_._2957 or 1590_._613_._peg_._2977 or 1590_._613_._peg_._625) | -
rxn05545_c: Dipeptide transport via ABC system (ala-thr) | H2O [cytosol] + ATP [cytosol] + ala-L-Thr-L [extracellular] -> ADP [cytosol] + Phosphate [cytosol] + H+ [cytosol] + ala-L-Thr-L [cytosol] | several | 3.A.1.5.- | 1590_._613_._peg_._2142 or 1590_._613_._peg_._2140 or 1590_._613_._peg_._2141 or (1590_._613_._peg_._1706 or 1590_._613_._peg_._1707 or 1590_._613_._peg_._1807 or 1590_._613_._peg_._2138 or 1590_._613_._peg_._2957 or 1590_._613_._peg_._2977 or 1590_._613_._peg_._625) | -
rxn05541_c: Dipeptide transport via ABC system (ala-glu) | H2O [cytosol] + ATP [cytosol] + ala-L-glu-L [extracellular] -> ADP [cytosol] + Phosphate [cytosol] + H+ [cytosol] + ala-L-glu-L [cytosol] | several | 3.A.1.5.- | 1590_._613_._peg_._2142 or 1590_._613_._peg_._2140 or 1590_._613_._peg_._2141 or (1590_._613_._peg_._1706 or 1590_._613_._peg_._1707 or 1590_._613_._peg_._1807 or 1590_._613_._peg_._2138 or 1590_._613_._peg_._2957 or 1590_._613_._peg_._2977 or 1590_._613_._peg_._625) | -
rxn05647_c: salicin transport via PEP:Pyr PTS | Phosphoenolpyruvate [cytosol] + Salicin [extracellular] <-> Pyruvate [cytosol] + Salicin-6P [cytosol] | several | - | (1590_._613_._peg_._1029 or 1590_._613_._peg_._2767 or 1590_._613_._peg_._3388 or 1590_._613_._peg_._60 or 1590_._613_._peg_._75) and (1590_._613_._peg_._1029 or 1590_._613_._peg_._2767 or 1590_._613_._peg_._60 or 1590_._613_._peg_._75) and (1590_._613_._peg_._1029 or 1590_._613_._peg_._2767 or 1590_._613_._peg_._60 or 1590_._613_._peg_._75) and 1590_._613_._peg_._2148 | -
rxn05569_c: D-glucosamine transport via PEP:Pyr PTS | Phosphoenolpyruvate [cytosol] + GLUM [extracellular] <-> Pyruvate [cytosol] + D-Glucosamine phosphate [cytosol] | several | - | 1590_._613_._peg_._2148 | -
rxn05560_c: D-fructose transport via PEP:Pyr PTS | Phosphoenolpyruvate [cytosol] + D-Fructose [extracellular] <-> Pyruvate [cytosol] + D-fructose-1-phosphate [cytosol] | several | - | (1590_._613_._peg_._1463 or 1590_._613_._peg_._70 or 1590_._613_._peg_._71) and (1590_._613_._peg_._1463 or 1590_._613_._peg_._70 or 1590_._613_._peg_._71) and 1590_._613_._peg_._1463 and 1590_._613_._peg_._2148 | -
rxn05617_c: mannitol transport via PEP:Pyr PTS | Phosphoenolpyruvate [cytosol] + D-Mannitol [extracellular] <-> Pyruvate [cytosol] + D-mannitol-1-phosphate [cytosol] | several | - | 1590_._613_._peg_._1671 and 1590_._613_._peg_._1674 and 1590_._613_._peg_._1674 and 1590_._613_._peg_._2148 | -
rxn05607_c: maltose transport via PEP:Pyr PTS | Phosphoenolpyruvate [cytosol] + Maltose [extracellular] <-> Pyruvate [cytosol] + maltose-6-phosphate [cytosol] | several | - | 1590_._613_._peg_._2148 | -
rxn05655_c: sucrose transport via PEP:Pyr PTS | Phosphoenolpyruvate [cytosol] + Sucrose [extracellular] <-> Pyruvate [cytosol] + 6-Phosphosucrose [cytosol] | several | - | (1590_._613_._peg_._1720 or 1590_._613_._peg_._736) and (1590_._613_._peg_._1720 or 1590_._613_._peg_._736) and 1590_._613_._peg_._2148 | -
rxn05567_c: Galactitol transport via PEP:Pyr PTS | Phosphoenolpyruvate [cytosol] + Dulcose [extracellular] <-> Pyruvate [cytosol] + Galactitol 1-phosphate [cytosol] | several | - | 1590_._613_._peg_._2148 and 1590_._613_._peg_._40 and 1590_._613_._peg_._41 | -
rxn05485_c: N-Acetyl-D-glucosamine transport via PEP:Pyr PTS | Phosphoenolpyruvate [cytosol] + N-Acetyl-D-glucosamine [extracellular] <-> Pyruvate [cytosol] + N-Acetyl-D-glucosamine 6-phosphate [cytosol] | several | - | (1590_._613_._peg_._1818 or 1590_._613_._peg_._3243) and (1590_._613_._peg_._1818 or 1590_._613_._peg_._3243) and 1590_._613_._peg_._2148 | -
rxn05501_c: arbutin transport via PEP:Pyr PTS | Phosphoenolpyruvate [cytosol] + Ursin [extracellular] <-> Pyruvate [cytosol] + Arbutin-6P [cytosol] | several | - | (1590_._613_._peg_._1029 or 1590_._613_._peg_._2767 or 1590_._613_._peg_._3388 or 1590_._613_._peg_._60 or 1590_._613_._peg_._75) and (1590_._613_._peg_._1029 or 1590_._613_._peg_._2767 or 1590_._613_._peg_._60 or 1590_._613_._peg_._75) and (1590_._613_._peg_._1029 or 1590_._613_._peg_._2767 or 1590_._613_._peg_._60 or 1590_._613_._peg_._75) and 1590_._613_._peg_._2148 | -
rxn10184_c: D-sorbitol transport via PEP:Pyr PTS | Phosphoenolpyruvate [cytosol] + Sorbitol [extracellular] <-> Pyruvate [cytosol] + Sorbitol 6-phosphate [cytosol] | several | - | 1590_._613_._peg_._2148 and 1590_._613_._peg_._2928 and 1590_._613_._peg_._2930 | -
rxn05610_c: D-mannose transport via PEP:Pyr PTS | Phosphoenolpyruvate [cytosol] + D-Mannose [extracellular] <-> Pyruvate [cytosol] + D-mannose-6-phosphate [cytosol] | several | - | 1590_._613_._peg_._1139 or ((1590_._613_._peg_._1135 or 1590_._613_._peg_._1141) and (1590_._613_._peg_._1135 or 1590_._613_._peg_._1141) and 1590_._613_._peg_._1140 and 1590_._613_._peg_._2148) | -
rxn05226_c: D-glucose transport via PEP:Pyr PTS | D-Glucose [extracellular] + Phosphoenolpyruvate [cytosol] <-> Pyruvate [cytosol] + D-glucose-6-phosphate [cytosol] | several | - | 1590_._613_._peg_._2148 | -
rxn02005_c: trehalose transport via PEP:Pyr PTS | Phosphoenolpyruvate [cytosol] + TRHL [extracellular] <-> Pyruvate [cytosol] + Trehalose 6-phosphate [cytosol] | several | - | (1590_._613_._peg_._1648 or 1590_._613_._peg_._1649 or 1590_._613_._peg_._1650 or 1590_._613_._peg_._755) and (1590_._613_._peg_._1648 or 1590_._613_._peg_._1649 or 1590_._613_._peg_._1650 or 1590_._613_._peg_._755) and 1590_._613_._peg_._2148 | -
rxn05518_c: cellobiose transport via PEP:Pyr PTS | Phosphoenolpyruvate [cytosol] + CELB [extracellular] <-> Pyruvate [cytosol] + cellobiose 6-phoshate [cytosol] | several | - | ((1590_._613_._peg_._1366 or 1590_._613_._peg_._1369 or 1590_._613_._peg_._1631 or 1590_._613_._peg_._1971 or 1590_._613_._peg_._2383 or 1590_._613_._peg_._3386 or 1590_._613_._peg_._81) and (1590_._613_._peg_._3075 or 1590_._613_._peg_._3389)) or (1590_._613_._peg_._1972 or 1590_._613_._peg_._3074 or 1590_._613_._peg_._3388) | -
rxn05516_c: Cadmium-translocating P-type ATPase | H2O [cytosol] + ATP [cytosol] + Cd2+ [cytosol] -> ADP [cytosol] + Phosphate [cytosol] + H+ [cytosol] + Cd2+ [extracellular] | several | 3.6.3.3, 3.6.3.46, 3.A.3.-.- | 1590_._613_._peg_._1189 or 1590_._613_._peg_._2481 or 1590_._613_._peg_._2516 | -
rxn05158_c: ATP phosphohydrolase (glycerol-3-phosphate-importing) | H2O [cytosol] + ATP [cytosol] + Glycerol-3-phosphate [extracellular] -> ADP [cytosol] + Phosphate [cytosol] + H+ [cytosol] + Glycerol-3-phosphate [cytosol] | several | 3.6.3.20, 7.6.2.j | 1590_._613_._peg_._3441 or 1590_._613_._peg_._3442 | -
rxn05319_c: H2Ot5 | H2O [cytosol] -> H2O [extracellular] | several | - | - | -
rxn05298_c: Na+/glutamate symport | L-Glutamate [extracellular] + Na+ [extracellular] <-> L-Glutamate [cytosol] + Na+ [cytosol] | several | - | 1590_._613_._peg_._2105 | -
rxn05500_c: L-arabinose transport via proton symport | H+ [extracellular] + L-Arabinose [extracellular] <-> H+ [cytosol] + L-Arabinose [cytosol] | several | - | 1590_._613_._peg_._31 | -
rxn05539_c: oligopeptide-transporting ATPase | H2O [cytosol] + ATP [cytosol] + Cys-Gly [extracellular] -> ADP [cytosol] + Phosphate [cytosol] + H+ [cytosol] + Cys-Gly [cytosol] | several | 3.6.3.23, 3.A.1.5.- | 1590_._613_._peg_._2142 or 1590_._613_._peg_._2140 or 1590_._613_._peg_._2141 or (1590_._613_._peg_._1706 or 1590_._613_._peg_._1707 or 1590_._613_._peg_._1807 or 1590_._613_._peg_._2138 or 1590_._613_._peg_._2957 or 1590_._613_._peg_._2977 or 1590_._613_._peg_._625) | -
rxn05571_c: D-gluconate transport via proton symport, reversible | H+ [extracellular] + GLCN [extracellular] <-> H+ [cytosol] + GLCN [cytosol] | several | - | 1590_._613_._peg_._1984 or 1590_._613_._peg_._1985 | -
rxn05466_c: Ammonia transport via diffusion | NH3 [extracellular] <-> NH3 [cytosol] | several | - | 1590_._613_._peg_._1560 | -
rxn05555_c: iron (II) transport via ABC system | H2O [cytosol] + ATP [cytosol] + Fe2+ [extracellular] -> ADP [cytosol] + Phosphate [cytosol] + H+ [cytosol] + Fe2+ [cytosol] | several | - | 1590_._613_._peg_._535 | -
rxn05535_c: oligopeptide-transporting ATPase | H2O [cytosol] + ATP [cytosol] + Gly-Met [extracellular] -> ADP [cytosol] + Phosphate [cytosol] + H+ [cytosol] + Gly-Met [cytosol] | several | 3.6.3.23, 3.A.1.5.- | 1590_._613_._peg_._2142 or 1590_._613_._peg_._2140 or 1590_._613_._peg_._2141 or (1590_._613_._peg_._1706 or 1590_._613_._peg_._1707 or 1590_._613_._peg_._1807 or 1590_._613_._peg_._2138 or 1590_._613_._peg_._2957 or 1590_._613_._peg_._2977 or 1590_._613_._peg_._625) | -
rxn05145_c: phosphate-transporting ATPase | H2O [cytosol] + ATP [cytosol] + Phosphate [extracellular] <-> ADP [cytosol] + 2 Phosphate [cytosol] + H+ [cytosol] | several | 3.6.3.27, 3.A.1.7.-, 7.3.2.1 | (1590_._613_._peg_._663 or 1590_._613_._peg_._664) and (1590_._613_._peg_._667 or 1590_._613_._peg_._677) and 1590_._613_._peg_._665 and 1590_._613_._peg_._666 | -
rxn05219_c: nonpolar-amino-acid-transporting ATPase | H2O [cytosol] + ATP [cytosol] + L-Methionine [extracellular] -> ADP [cytosol] + Phosphate [cytosol] + L-Methionine [cytosol] + H+ [cytosol] | several | 3.6.3.22 | (1590_._613_._peg_._1569 or 1590_._613_._peg_._2272 or 1590_._613_._peg_._291) and (1590_._613_._peg_._1571 or 1590_._613_._peg_._2271 or 1590_._613_._peg_._290) | -
rxn10113_c: cytochrome oxidase bo3 (ubiquinol-8: 2.5 protons) | 0.5 O2 [cytosol] + 2.5 H+ [cytosol] + Ubiquinol-8 [cytosol] -> H2O [cytosol] + 2.5 H+ [extracellular] + Ubiquinone-8 [cytosol] | several | - | (1590_._613_._peg_._2410 or 1590_._613_._peg_._2411) and 1590_._613_._peg_._2412 | -
rxn05184_c: Choline ABC transport | H2O [cytosol] + ATP [cytosol] + Choline sulfate [extracellular] -> ADP [cytosol] + Phosphate [cytosol] + H+ [cytosol] + Choline sulfate [cytosol] | several | - | 1590_._613_._peg_._426 | -
rxn05150_c: zinc transport via ABC system | H2O [cytosol] + ATP [cytosol] + Zn2+ [extracellular] -> ADP [cytosol] + Phosphate [cytosol] + Zn2+ [cytosol] + H+ [cytosol] | several | 3.A.1.15.-, 7.2.2.s | 1590_._613_._peg_._1342 | -
rxn05159_c: choline transport via ABC system | H2O [cytosol] + ATP [cytosol] + Choline [extracellular] -> ADP [cytosol] + Phosphate [cytosol] + H+ [cytosol] + Choline [cytosol] | several | - | 1590_._613_._peg_._426 | -
rxn05533_c: oligopeptide-transporting ATPase | H2O [cytosol] + ATP [cytosol] + ala-L-asp-L [extracellular] -> ADP [cytosol] + Phosphate [cytosol] + H+ [cytosol] + ala-L-asp-L [cytosol] | several | 3.6.3.23, 3.A.1.5.- | 1590_._613_._peg_._2142 or 1590_._613_._peg_._2140 or 1590_._613_._peg_._2141 or (1590_._613_._peg_._1706 or 1590_._613_._peg_._1707 or 1590_._613_._peg_._1807 or 1590_._613_._peg_._2138 or 1590_._613_._peg_._2957 or 1590_._613_._peg_._2977 or 1590_._613_._peg_._625) | -
rxn12850_c: Gly-Phe ABC transporters | H2O [cytosol] + ATP [cytosol] + Gly-Phe [extracellular] -> ADP [cytosol] + Phosphate [cytosol] + H+ [cytosol] + Gly-Phe [cytosol] | several | 3.A.1.5.- | 1590_._613_._peg_._2142 or 1590_._613_._peg_._2140 or 1590_._613_._peg_._2141 or (1590_._613_._peg_._1706 or 1590_._613_._peg_._1707 or 1590_._613_._peg_._1807 or 1590_._613_._peg_._2138 or 1590_._613_._peg_._2957 or 1590_._613_._peg_._2977 or 1590_._613_._peg_._625) | -
rxn05649_c: D-serine transport via proton symport | H+ [extracellular] + D-Serine [extracellular] <-> H+ [cytosol] + D-Serine [cytosol] | several | 2.A.3.1.- | 1590_._613_._peg_._1168 or 1590_._613_._peg_._1882 or 1590_._613_._peg_._224 | -
rxn05307_c: SERt2 | L-Serine [extracellular] + H+ [extracellular] <-> L-Serine [cytosol] + H+ [cytosol] | several | 2.A.42.-.- | (1590_._613_._peg_._1168 or 1590_._613_._peg_._1882 or 1590_._613_._peg_._224) or 1590_._613_._peg_._2085 | -
rxn05671_c: D-xylose transport in via proton symport | H+ [extracellular] + Xylose [extracellular] <-> H+ [cytosol] + Xylose [cytosol] | several | - | 1590_._613_._peg_._31 or (1590_._613_._peg_._1581 or 1590_._613_._peg_._2856) | -
rxn05188_c: ferrichrome transport via ABC system | H2O [cytosol] + ATP [cytosol] + Ferrichrome [extracellular] -> ADP [cytosol] + Phosphate [cytosol] + H+ [cytosol] + Ferrichrome [cytosol] | several | - | 1590_._613_._peg_._1002 | -
rxn05183_c: D-methionine transport via ABC system | H2O [cytosol] + ATP [cytosol] + D-Methionine [extracellular] -> ADP [cytosol] + Phosphate [cytosol] + H+ [cytosol] + D-Methionine [cytosol] | several | 7.4.2.j | (1590_._613_._peg_._1569 or 1590_._613_._peg_._2272 or 1590_._613_._peg_._291) and (1590_._613_._peg_._1571 or 1590_._613_._peg_._2271 or 1590_._613_._peg_._290) | -
rxn05193_c: Butyro-betaine ABC transport | H2O [cytosol] + ATP [cytosol] + Butyro-betaine [extracellular] -> ADP [cytosol] + Phosphate [cytosol] + H+ [cytosol] + Butyro-betaine [cytosol] | several | - | 1590_._613_._peg_._2451 and 1590_._613_._peg_._2452 and 1590_._613_._peg_._2452 | -
rxn12848_c: Gly-Cys ABC transporters | H2O [cytosol] + ATP [cytosol] + Gly-Cys [extracellular] -> ADP [cytosol] + Phosphate [cytosol] + H+ [cytosol] + Gly-Cys [cytosol] | several | 3.A.1.5.- | 1590_._613_._peg_._2142 or 1590_._613_._peg_._2140 or 1590_._613_._peg_._2141 or (1590_._613_._peg_._1706 or 1590_._613_._peg_._1707 or 1590_._613_._peg_._1807 or 1590_._613_._peg_._2138 or 1590_._613_._peg_._2957 or 1590_._613_._peg_._2977 or 1590_._613_._peg_._625) | -
rxn05202_c: Xanthine ion-coupled transport | H+ [extracellular] + XAN [extracellular] <-> H+ [cytosol] + XAN [cytosol] | several | 2.A.40.-.- | 1590_._613_._peg_._3144 | -
rxn05547_c: oligopeptide-transporting ATPase | H2O [cytosol] + ATP [cytosol] + Gly-Gln [extracellular] -> ADP [cytosol] + Phosphate [cytosol] + H+ [cytosol] + Gly-Gln [cytosol] | several | 3.6.3.23, 3.A.1.5.- | 1590_._613_._peg_._2142 or 1590_._613_._peg_._2140 or 1590_._613_._peg_._2141 or (1590_._613_._peg_._1706 or 1590_._613_._peg_._1707 or 1590_._613_._peg_._1807 or 1590_._613_._peg_._2138 or 1590_._613_._peg_._2957 or 1590_._613_._peg_._2977 or 1590_._613_._peg_._625) | -
rxn05682_c: allantoin transport in via proton symport | H+ [extracellular] + Allantoin [extracellular] <-> H+ [cytosol] + Allantoin [cytosol] | several | - | 1590_._613_._peg_._1197 | -
rxn05645_c: riboflavin transport in via proton symport | H+ [extracellular] + Riboflavin [extracellular] <-> H+ [cytosol] + Riboflavin [cytosol] | several | - | 1590_._613_._peg_._149 | -
rxn05494_c: D-alanine transport via proton symport | H+ [extracellular] + D-Alanine [extracellular] <-> H+ [cytosol] + D-Alanine [cytosol] | several | 2.A.3.1.- | (1590_._613_._peg_._1168 or 1590_._613_._peg_._1882 or 1590_._613_._peg_._224) or (1590_._613_._peg_._1168 or 1590_._613_._peg_._1882 or 1590_._613_._peg_._224) | -
rxn05566_c: D-galactose transport in via proton symport | H+ [extracellular] + Galactose [extracellular] <-> H+ [cytosol] + Galactose [cytosol] | several | - | 1590_._613_._peg_._31 | -
rxn05527_c: cytosine transport in via proton symport | H+ [extracellular] + Cytosine [extracellular] <-> H+ [cytosol] + Cytosine [cytosol] | several | - | 1590_._613_._peg_._1197 | -
rxn05207_c: Na+/malate symporter | L-Malate [extracellular] + Na+ [extracellular] <-> L-Malate [cytosol] + Na+ [cytosol] | several | - | 1590_._613_._peg_._1329 or 1590_._613_._peg_._3009 | -
rxn05605_c: Maltose permease MAL31 | H+ [extracellular] + L-Malate [extracellular] <-> H+ [cytosol] + L-Malate [cytosol] | several | 2.A.56.-.- | 1590_._613_._peg_._1329 or 1590_._613_._peg_._3009 | -
rxn09657_c: Thiamine transporter | H+ [extracellular] + Thiamin [extracellular] <-> H+ [cytosol] + Thiamin [cytosol] | several | - | 1590_._613_._peg_._1197 | -
rxn05602_c: L-lactate reversible transport via proton symport | H+ [extracellular] + L-Lactate [extracellular] <-> H+ [cytosol] + L-Lactate [cytosol] | several | - | 1590_._613_._peg_._220 or 1590_._613_._peg_._221 | -
rxn09674_c: L-lysine reversible transport via proton symport | L-Lysine [extracellular] + H+ [extracellular] <-> L-Lysine [cytosol] + H+ [cytosol] | several | - | 1590_._613_._peg_._2885 | -
rxn05181_c: Glycine betaine transport via ABC system | H2O [cytosol] + ATP [cytosol] + BET [extracellular] -> ADP [cytosol] + Phosphate [cytosol] + H+ [cytosol] + BET [cytosol] | several | 3.A.1.12.- | (1590_._613_._peg_._2451 and 1590_._613_._peg_._2452 and 1590_._613_._peg_._2452) or 1590_._613_._peg_._2451 | -
rxn12851_c: Gly-Try ABC transporters | H2O [cytosol] + ATP [cytosol] + Gly-Tyr [extracellular] -> ADP [cytosol] + Phosphate [cytosol] + H+ [cytosol] + Gly-Tyr [cytosol] | several | 3.A.1.5.- | 1590_._613_._peg_._2142 or 1590_._613_._peg_._2140 or 1590_._613_._peg_._2141 or (1590_._613_._peg_._1706 or 1590_._613_._peg_._1707 or 1590_._613_._peg_._1807 or 1590_._613_._peg_._2138 or 1590_._613_._peg_._2957 or 1590_._613_._peg_._2977 or 1590_._613_._peg_._625) | -
rxn05195_c: ATP phosphohydrolase (ferric-ion-transporting) | H2O [cytosol] + ATP [cytosol] + fe3 [extracellular] -> ADP [cytosol] + Phosphate [cytosol] + H+ [cytosol] + fe3 [cytosol] | several | 3.6.3.30, 7.2.2.e | - | -
rxn05209_c: Proton sodium antiport | H+ [cytosol] + Na+ [extracellular] <-> H+ [extracellular] + Na+ [cytosol] | several | - | (1590_._613_._peg_._1400 or 1590_._613_._peg_._2112) or (1590_._613_._peg_._2197 or 1590_._613_._peg_._2783 or 1590_._613_._peg_._3174 or 1590_._613_._peg_._594) or (1590_._613_._peg_._2197 or 1590_._613_._peg_._2783 or 1590_._613_._peg_._3174 or 1590_._613_._peg_._594) | -
rxn05618_c: manganese transport in via proton symport | Mn2+ [extracellular] + H+ [extracellular] -> Mn2+ [cytosol] + H+ [cytosol] | several | 2.A.55.-.- | 1590_._613_._peg_._1642 or 1590_._613_._peg_._3221 or 1590_._613_._peg_._3466 | -
rxn10474_c: cobalt transport in/out via permease (no H+) | Co2+ [cytosol] <-> Co2+ [extracellular] | several | - | 1590_._613_._peg_._1522 | -
rxn05504_c: arsenobetaine transport in via ABC system | H2O [cytosol] + ATP [cytosol] + ARSENOBETAINE [extracellular] -> ADP [cytosol] + Phosphate [cytosol] + H+ [cytosol] + ARSENOBETAINE [cytosol] | several | - | 1590_._613_._peg_._2451 and 1590_._613_._peg_._2452 and 1590_._613_._peg_._2452 | -
rxn05613_c: L-methionine S-oxide transport via ABC system | H2O [cytosol] + ATP [cytosol] + L-Methionine S-oxide [extracellular] -> ADP [cytosol] + Phosphate [cytosol] + H+ [cytosol] + L-Methionine S-oxide [cytosol] | several | - | (1590_._613_._peg_._1569 or 1590_._613_._peg_._2272 or 1590_._613_._peg_._291) and (1590_._613_._peg_._1571 or 1590_._613_._peg_._2271 or 1590_._613_._peg_._290) | -
rxn05493_c: Transport of a-ketoglutarate, extracellular | 2-Oxoglutarate [extracellular] + H+ [extracellular] <-> 2-Oxoglutarate [cytosol] + H+ [cytosol] | several | 2.A.1.6.- | 1590_._613_._peg_._1329 or 1590_._613_._peg_._3009 | -
rxn10343_c: Mercury (Hg+2) ABC transporter | H2O [cytosol] + ATP [cytosol] + Hg2+ [cytosol] -> ADP [cytosol] + Phosphate [cytosol] + H+ [cytosol] + Hg2+ [extracellular] | several | - | 1590_._613_._peg_._1189 or 1590_._613_._peg_._2481 or 1590_._613_._peg_._2516 | -
rxn05544_c: oligopeptide-transporting ATPase | H2O [cytosol] + ATP [cytosol] + Ala-Leu [extracellular] -> ADP [cytosol] + Phosphate [cytosol] + H+ [cytosol] + Ala-Leu [cytosol] | several | 3.6.3.23, 3.A.1.5.- | 1590_._613_._peg_._2142 or 1590_._613_._peg_._2140 or 1590_._613_._peg_._2141 or (1590_._613_._peg_._1706 or 1590_._613_._peg_._1707 or 1590_._613_._peg_._1807 or 1590_._613_._peg_._2138 or 1590_._613_._peg_._2957 or 1590_._613_._peg_._2977 or 1590_._613_._peg_._625) | -
rxn05537_c: oligopeptide-transporting ATPase | H2O [cytosol] + ATP [cytosol] + gly-asp-L [extracellular] -> ADP [cytosol] + Phosphate [cytosol] + H+ [cytosol] + gly-asp-L [cytosol] | several | 3.6.3.23 | 1590_._613_._peg_._2142 or 1590_._613_._peg_._2140 or 1590_._613_._peg_._2141 or (1590_._613_._peg_._1706 or 1590_._613_._peg_._1707 or 1590_._613_._peg_._1807 or 1590_._613_._peg_._2138 or 1590_._613_._peg_._2957 or 1590_._613_._peg_._2977 or 1590_._613_._peg_._625) | -
rxn10150_c: Citrate transport via succinate antiport | Succinate [cytosol] + Citrate [extracellular] <-> Succinate [extracellular] + Citrate [cytosol] | several | - | 1590_._613_._peg_._1317 | -
rxn10806_c: cytochrome oxidase bd (menaquinol-8: 2 protons) | 0.5 O2 [cytosol] + 2 H+ [cytosol] + Menaquinol 8 [cytosol] -> H2O [cytosol] + 2 H+ [extracellular] + Menaquinone 8 [cytosol] | several | - | 1590_._613_._peg_._2412 or (1590_._613_._peg_._2410 or 1590_._613_._peg_._2411) | -
rxn05160_c: monosaccharide-transporting ATPase | H2O [cytosol] + ATP [cytosol] + D-Ribose [extracellular] -> ADP [cytosol] + Phosphate [cytosol] + H+ [cytosol] + D-Ribose [cytosol] | several | 3.6.3.17 | 1590_._613_._peg_._2934 | -
rxn05201_c: Hypoxanthine ion-coupled transport | H+ [extracellular] + HYXN [extracellular] <-> H+ [cytosol] + HYXN [cytosol] | several | - | 1590_._613_._peg_._2734 or 1590_._613_._peg_._3142 | -
rxn05192_c: Crotono-betaine ABC transport | H2O [cytosol] + ATP [cytosol] + crotonobetaine [extracellular] -> ADP [cytosol] + Phosphate [cytosol] + H+ [cytosol] + crotonobetaine [cytosol] | several | - | 1590_._613_._peg_._2451 and 1590_._613_._peg_._2452 and 1590_._613_._peg_._2452 | -
rxn05538_c: Dipeptide transport via ABC system (gly-pro-L) | H2O [cytosol] + ATP [cytosol] + gly-pro-L [extracellular] -> ADP [cytosol] + Phosphate [cytosol] + H+ [cytosol] + gly-pro-L [cytosol] | several | 3.A.1.5.- | 1590_._613_._peg_._2142 or 1590_._613_._peg_._2140 or 1590_._613_._peg_._2141 or (1590_._613_._peg_._1706 or 1590_._613_._peg_._1707 or 1590_._613_._peg_._1807 or 1590_._613_._peg_._2138 or 1590_._613_._peg_._2957 or 1590_._613_._peg_._2977 or 1590_._613_._peg_._625) | -
rxn12849_c: Gly-Leu ABC transporters | H2O [cytosol] + ATP [cytosol] + Gly-Leu [extracellular] -> ADP [cytosol] + Phosphate [cytosol] + H+ [cytosol] + Gly-Leu [cytosol] | several | 3.A.1.5.- | 1590_._613_._peg_._2142 or 1590_._613_._peg_._2140 or 1590_._613_._peg_._2141 or (1590_._613_._peg_._1706 or 1590_._613_._peg_._1707 or 1590_._613_._peg_._1807 or 1590_._613_._peg_._2138 or 1590_._613_._peg_._2957 or 1590_._613_._peg_._2977 or 1590_._613_._peg_._625) | -
rxn05223_c: Biotin ABC transporter | H2O [cytosol] + ATP [cytosol] + BIOT [extracellular] -> ADP [cytosol] + Phosphate [cytosol] + H+ [cytosol] + BIOT [cytosol] | several | - | 1590_._613_._peg_._1575 | -
rxn05149_c: ABC-type manganese permease complex | H2O [cytosol] + ATP [cytosol] + Mn2+ [extracellular] -> ADP [cytosol] + Phosphate [cytosol] + Mn2+ [cytosol] + H+ [cytosol] | several | 3.6.3.35, 3.A.1.15.-, 7.2.2.c | 1590_._613_._peg_._1323 and 1590_._613_._peg_._1324 and 1590_._613_._peg_._1325 | -
rxn05468_c: O2 transport via diffusion | O2 [extracellular] <-> O2 [cytosol] | several | - | - | -
rxn05534_c: Dipeptide transport via ABC system (gly-glu) | H2O [cytosol] + ATP [cytosol] + gly-glu-L [extracellular] -> ADP [cytosol] + Phosphate [cytosol] + H+ [cytosol] + gly-glu-L [cytosol] | several | - | 1590_._613_._peg_._2142 or 1590_._613_._peg_._2140 or 1590_._613_._peg_._2141 or (1590_._613_._peg_._1706 or 1590_._613_._peg_._1707 or 1590_._613_._peg_._1807 or 1590_._613_._peg_._2138 or 1590_._613_._peg_._2957 or 1590_._613_._peg_._2977 or 1590_._613_._peg_._625) | -
rxn05540_c: oligopeptide-transporting ATPase | H2O [cytosol] + ATP [cytosol] + Ala-Gln [extracellular] -> ADP [cytosol] + Phosphate [cytosol] + H+ [cytosol] + Ala-Gln [cytosol] | several | 3.6.3.23, 3.A.1.5.- | 1590_._613_._peg_._2142 or 1590_._613_._peg_._2140 or 1590_._613_._peg_._2141 or (1590_._613_._peg_._1706 or 1590_._613_._peg_._1707 or 1590_._613_._peg_._1807 or 1590_._613_._peg_._2138 or 1590_._613_._peg_._2957 or 1590_._613_._peg_._2977 or 1590_._613_._peg_._625) | -
rxn05197_c: Uracil permease | H+ [extracellular] + Uracil [extracellular] <-> H+ [cytosol] + Uracil [cytosol] | several | 2.A.40.-.- | 1590_._613_._peg_._1197 or 1590_._613_._peg_._2290 | -
rxn05155_c: ATP phosphohydrolase (polar-amino-acid-importing) | H2O [cytosol] + ATP [cytosol] + L-Glutamine [extracellular] -> ADP [cytosol] + Phosphate [cytosol] + L-Glutamine [cytosol] + H+ [cytosol] | several | 3.6.3.21, 7.4.2.1 | 1590_._613_._peg_._2761 | -
rxn05536_c: Dipeptide transport via ABC system (met-ala) | H2O [cytosol] + ATP [cytosol] + met-L-ala-L [extracellular] -> ADP [cytosol] + Phosphate [cytosol] + H+ [cytosol] + met-L-ala-L [cytosol] | several | 3.A.1.5.- | 1590_._613_._peg_._2142 or 1590_._613_._peg_._2140 or 1590_._613_._peg_._2141 or (1590_._613_._peg_._1706 or 1590_._613_._peg_._1707 or 1590_._613_._peg_._1807 or 1590_._613_._peg_._2138 or 1590_._613_._peg_._2957 or 1590_._613_._peg_._2977 or 1590_._613_._peg_._625) | -
rxn05546_c: Dipeptide transport via ABC system (gly-asn) | H2O [cytosol] + ATP [cytosol] + gly-asn-L [extracellular] -> ADP [cytosol] + Phosphate [cytosol] + H+ [cytosol] + gly-asn-L [cytosol] | several | 3.A.1.5.- | 1590_._613_._peg_._2142 or 1590_._613_._peg_._2140 or 1590_._613_._peg_._2141 or (1590_._613_._peg_._1706 or 1590_._613_._peg_._1707 or 1590_._613_._peg_._1807 or 1590_._613_._peg_._2138 or 1590_._613_._peg_._2957 or 1590_._613_._peg_._2977 or 1590_._613_._peg_._625) | -
rxn05206_c: Potassium uptake | K+ [extracellular] <-> K+ [cytosol] | several | 1.A.1.-.- | 1590_._613_._peg_._1901 | -
rxn05543_c: oligopeptide-transporting ATPase | H2O [cytosol] + ATP [cytosol] + Ala-His [extracellular] -> ADP [cytosol] + Phosphate [cytosol] + H+ [cytosol] + Ala-His [cytosol] | several | 3.6.3.23, 3.A.1.5.- | 1590_._613_._peg_._2142 or 1590_._613_._peg_._2140 or 1590_._613_._peg_._2141 or (1590_._613_._peg_._1706 or 1590_._613_._peg_._1707 or 1590_._613_._peg_._1807 or 1590_._613_._peg_._2138 or 1590_._613_._peg_._2957 or 1590_._613_._peg_._2977 or 1590_._613_._peg_._625) | -
rxn05177_c: thiamine transport via ABC system | H2O [cytosol] + ATP [cytosol] + Thiamin [extracellular] -> ADP [cytosol] + Phosphate [cytosol] + H+ [cytosol] + Thiamin [cytosol] | several | 7.6.2.p | 1590_._613_._peg_._1686 and 1590_._613_._peg_._1687 | -
rxn05467_c: CO2 transporter via diffusion | CO2 [extracellular] <-> CO2 [cytosol] | several | - | - | -
rxn05175_c: spermidine transport via ABC system | H2O [cytosol] + ATP [cytosol] + Spermidine [extracellular] -> ADP [cytosol] + Phosphate [cytosol] + H+ [cytosol] + Spermidine [cytosol] | several | 3.6.3.31 | - | -
rxn05148_c: Heme transport via ABC system | H2O [cytosol] + ATP [cytosol] + Heme [extracellular] -> ADP [cytosol] + Phosphate [cytosol] + Heme [cytosol] + H+ [cytosol] | several | - | - | -
rxn05255_c: folate transport via proton simport | H+ [extracellular] + Folate [extracellular] -> H+ [cytosol] + Folate [cytosol] | several | - | - | -
rxn10161_c: Octadecanoate transport via proton symport | H+ [extracellular] + ocdca [extracellular] -> H+ [cytosol] + ocdca [cytosol] | several | - | - | -
rxn10473_c: chlorideion transport out via diffusion | Cl- [extracellular] -> Cl- [cytosol] | several | - | - | -
rxn10180_c: Pantothenate sodium symporter | PAN [extracellular] + Na+ [extracellular] -> PAN [cytosol] + Na+ [cytosol] | several | - | - | -
rxn05168_c: nonpolar-amino-acid-transporting ATPase | H2O [cytosol] + ATP [cytosol] + L-Valine [extracellular] -> ADP [cytosol] + Phosphate [cytosol] + H+ [cytosol] + L-Valine [cytosol] | several | 3.6.3.22 | - | -
rxn10181_c: NMN permease | Nicotinamide ribonucleotide [extracellular] -> Nicotinamide ribonucleotide [cytosol] | several | - | - | -
rxn05514_c: calcium transport in/out via proton antiporter | Ca2+ [extracellular] + H+ [cytosol] -> Ca2+ [cytosol] + H+ [extracellular] | several | 2.A.19.-.- | - | -
rxn05179_c: nonpolar-amino-acid-transporting ATPase | H2O [cytosol] + ATP [cytosol] + L-Isoleucine [extracellular] -> ADP [cytosol] + Phosphate [cytosol] + H+ [cytosol] + L-Isoleucine [cytosol] | several | 3.6.3.22 | - | -
rxn10124_c: NADH dehydrogenase (demethylmenaquinone-8 & 2.8 protons) | NAD [cytosol] + 2.8 H+ [extracellular] + 2-Demethylmenaquinol 8 [cytosol] -> NADH [cytosol] + 3.8 H+ [cytosol] + 2-Demethylmenaquinone 8 [cytosol] | several | 1.6.5.3 | - | -
rxn12860_c: ATP-dependent permease AUS1 | Lanosterol [extracellular] -> Lanosterol [cytosol] | several | - | - | -
rxn05651_c: sulfate transport in via proton symport | Sulfate [extracellular] + H+ [extracellular] -> Sulfate [cytosol] + H+ [cytosol] | several | 2.A.53.-.- | - | -
rxn12664_c: Menaquinone transport | Menaquinone 7 [extracellular] -> Menaquinone 7 [cytosol] | several | - | - | -
rxn10481_c: Copper transport via ABC system | H2O [cytosol] + ATP [cytosol] + Cu2+ [extracellular] -> ADP [cytosol] + Phosphate [cytosol] + Cu2+ [cytosol] + H+ [cytosol] | several | - | 1590_._613_._peg_._1189 or 1590_._613_._peg_._2481 or 1590_._613_._peg_._2516 | -
rxn05528_c: Copper-transporting ATPase | H2O [cytosol] + ATP [cytosol] + Cu2+ [cytosol] -> ADP [cytosol] + Phosphate [cytosol] + Cu2+ [extracellular] + H+ [cytosol] | several | 3.6.3.-, 3.6.3.4, 3.A.3.-.- | 1590_._613_._peg_._1189 or 1590_._613_._peg_._2481 or 1590_._613_._peg_._2516 | -
rxn10571_c: Mg2+-importing ATPase | H2O [cytosol] + ATP [cytosol] + Mg [extracellular] -> ADP [cytosol] + Phosphate [cytosol] + H+ [cytosol] + Mg [cytosol] | several | 3.6.3.2, 7.2.2.m | - | -
rxn05616_c: magnesium transport in/out via permease (no H+) | Mg [cytosol] <-> Mg [extracellular] | several | 1.A.35.-.- | 1590_._613_._peg_._1522 | -

Genes: 1590_._613_._peg_._2412, 1590_._613_._peg_._1569, 1590_._613_._peg_._2272, 1590_._613_._peg_._291, 1590_._613_._peg_._1571, 1590_._613_._peg_._2271, 1590_._613_._peg_._290, 1590_._613_._peg_._1189, 1590_._613_._peg_._2481, 1590_._613_._peg_._2516, 1590_._613_._peg_._1168, 1590_._613_._peg_._1882, 1590_._613_._peg_._224, 1590_._613_._peg_._2142, 1590_._613_._peg_._2140, 1590_._613_._peg_._2141, 1590_._613_._peg_._1706, 1590_._613_._peg_._1707, 1590_._613_._peg_._1807, 1590_._613_._peg_._2138, 1590_._613_._peg_._2957, 1590_._613_._peg_._2977, 1590_._613_._peg_._625, 1590_._613_._peg_._1029, 1590_._613_._peg_._2767, 1590_._613_._peg_._3388, 1590_._613_._peg_._60, 1590_._613_._peg_._75, 1590_._613_._peg_._2148, 1590_._613_._peg_._1463, 1590_._613_._peg_._70, 1590_._613_._peg_._71, 1590_._613_._peg_._3441, 1590_._613_._peg_._3442, 1590_._613_._peg_._2105, 1590_._613_._peg_._31, 1590_._613_._peg_._1671, 1590_._613_._peg_._1674, 1590_._613_._peg_._1984, 1590_._613_._peg_._1985, 1590_._613_._peg_._1560, 1590_._613_._peg_._535, 1590_._613_._peg_._663, 1590_._613_._peg_._664, 1590_._613_._peg_._667, 1590_._613_._peg_._677, 1590_._613_._peg_._665, 1590_._613_._peg_._666, 1590_._613_._peg_._2410, 1590_._613_._peg_._2411, 1590_._613_._peg_._426, 1590_._613_._peg_._1342, 1590_._613_._peg_._1720, 1590_._613_._peg_._736, 1590_._613_._peg_._40, 1590_._613_._peg_._41, 1590_._613_._peg_._2085, 1590_._613_._peg_._1581, 1590_._613_._peg_._2856, 1590_._613_._peg_._1002, 1590_._613_._peg_._1818, 1590_._613_._peg_._3243, 1590_._613_._peg_._2451, 1590_._613_._peg_._2452, 1590_._613_._peg_._3144, 1590_._613_._peg_._1197, 1590_._613_._peg_._149, 1590_._613_._peg_._2928, 1590_._613_._peg_._2930, 1590_._613_._peg_._1329, 1590_._613_._peg_._3009, 1590_._613_._peg_._1139, 1590_._613_._peg_._1135, 1590_._613_._peg_._1141, 1590_._613_._peg_._1140, 1590_._613_._peg_._220, 1590_._613_._peg_._221, 1590_._613_._peg_._2885, 1590_._613_._peg_._1400, 1590_._613_._peg_._2112, 1590_._613_._peg_._2197, 1590_._613_._peg_._2783, 1590_._613_._peg_._3174, 1590_._613_._peg_._594, 1590_._613_._peg_._1642, 1590_._613_._peg_._3221, 1590_._613_._peg_._3466, 1590_._613_._peg_._1522, 1590_._613_._peg_._1317, 1590_._613_._peg_._1648, 1590_._613_._peg_._1649, 1590_._613_._peg_._1650, 1590_._613_._peg_._755, 1590_._613_._peg_._2934, 1590_._613_._peg_._2734, 1590_._613_._peg_._3142, 1590_._613_._peg_._1575, 1590_._613_._peg_._1323, 1590_._613_._peg_._1324, 1590_._613_._peg_._1325, 1590_._613_._peg_._2290, 1590_._613_._peg_._2761, 1590_._613_._peg_._1901, 1590_._613_._peg_._1686, 1590_._613_._peg_._1687, 1590_._613_._peg_._1366, 1590_._613_._peg_._1369, 1590_._613_._peg_._1631, 1590_._613_._peg_._1971, 1590_._613_._peg_._2383, 1590_._613_._peg_._3386, 1590_._613_._peg_._81, 1590_._613_._peg_._3075, 1590_._613_._peg_._3389, 1590_._613_._peg_._1972, 1590_._613_._peg_._3074